Cardiolipin Biosynthesis CL(18:1(11Z)/18:0/22:5(7Z,10Z,13Z,16Z,19Z)/18:1(11Z)) (SMP0070427, PW071443)

Organism: Mus musculus
Category: Metabolite Pathway / Metabolic
Propagated by homology from SMP0028531

Description:
Cardiolipin (CL) is an important component of the inner mitochondrial membrane where it constitutes about 20% of the total lipid composition. It is essential for the optimal function of numerous enzymes that are involved in mitochondrial energy metabolism (Wikipedia). Cardiolipin biosynthesis occurs mainly in the mitochondria, but there also exists an alternative synthesis route for CDP-diacylglycerol that takes place in the endoplasmic reticulum. This second route may supplement this pathway. All membrane-localized enzymes are coloured dark green in the image. First, dihydroxyacetone phosphate (or glycerone phosphate) from glycolysis is used by the cytosolic enzyme glycerol-3-phosphate dehydrogenase [NAD(+)] to synthesize sn-glycerol 3-phosphate. Second, the mitochondrial outer membrane enzyme glycerol-3-phosphate acyltransferase esterifies an acyl-group to the sn-1 position of sn-glycerol 3-phosphate to form 1-acyl-sn-glycerol 3-phosphate (lysophosphatidic acid or LPA). Third, the enzyme 1-acyl-sn-glycerol-3-phosphate acyltransferase converts LPA into phosphatidic acid (PA or 1,2-diacyl-sn-glycerol 3-phosphate) by esterifying an acyl-group to the sn-2 position of the glycerol backbone. PA is then transferred to the inner mitochondrial membrane to continue cardiolipin synthesis. Fourth, magnesium-dependent phosphatidate cytidylyltransferase catalyzes the conversion of PA into CDP-diacylglycerol. Fifth, CDP-diacylglycerol--glycerol-3-phosphate 3-phosphatidyltransferase synthesizes phosphatidylglycerophosphate (PGP). Sixth, phosphatidylglycerophosphatase and protein-tyrosine phosphatase dephosphorylates PGP to form phosphatidylglycerol (PG). Last, cardiolipin synthase catalyzes the synthesis of cardiolipin by transferring a phosphatidyl group from a second CDP-diacylglycerol to PG. It requires a divalent metal cation cofactor.

Reactions:
1. NADH + Dihydroxyacetone phosphate + Hydrogen Ion => NAD + Glycerol 3-phosphate; catalyst: Glycerol-3-phosphate dehydrogenase [NAD(+)], cytoplasmic (Gpd1)
2. Glycerol 3-phosphate + cis-Vaccenoyl-CoA => Coenzyme A + LPA(18:1(11Z)/0:0); catalyst: Glycerol-3-phosphate acyltransferase 1, mitochondrial (Gpam)
3. Stearoyl-CoA + LPA(18:1(11Z)/0:0) => Coenzyme A + PA(18:1(11Z)/18:0); catalyst: 1-acyl-sn-glycerol-3-phosphate acyltransferase epsilon (Agpat5)
4. Transport: PA(18:1(11Z)/18:0) [Mitochondrial Outer Membrane] => PA(18:1(11Z)/18:0) [Mitochondrial Inner Membrane]
5. Cytidine triphosphate + PA(18:1(11Z)/18:0) => CDP-DG(18:1(11Z)/18:0) + Pyrophosphate; catalyst: Phosphatidate cytidylyltransferase 2 (Cds2); EC 2.7.7.41
6. CDP-DG(18:1(11Z)/18:0) + Glycerol 3-phosphate => Cytidine monophosphate + PGP(18:1(11Z)/18:0); catalyst: CDP-diacylglycerol--glycerol-3-phosphate 3-phosphatidyltransferase, mitochondrial (Pgs1); EC 2.7.8.5
7. Water + PGP(18:1(11Z)/18:0) => Phosphate + PG(18:1(11Z)/18:0); catalyst: Phosphatidylglycerophosphatase and protein-tyrosine phosphatase 1 (Ptpmt1)
8. CDP-DG(22:5(7Z,10Z,13Z,16Z,19Z)/18:1(11Z)) + PG(18:1(11Z)/18:0) => Cytidine monophosphate + CL(18:1(11Z)/18:0/22:5(7Z,10Z,13Z,16Z,19Z)/18:1(11Z)); catalyst: Cardiolipin synthase (CMP-forming) (Crls1)

Linked pathways:
Glycolysis via Dihydroxyacetone phosphate

Proteins:
Glycerol-3-phosphate acyltransferase 1, mitochondrial (Gpam, Q61586); Phosphatidylglycerophosphatase and protein-tyrosine phosphatase 1 (Ptpmt1, Q66GT5); CDP-diacylglycerol--glycerol-3-phosphate 3-phosphatidyltransferase, mitochondrial (Pgs1, Q8BHF7); Phosphatidate cytidylyltransferase 2 (Cds2, Q99L43); 1-acyl-sn-glycerol-3-phosphate acyltransferase epsilon (Agpat5, Q9D1E8); Cardiolipin synthase (CMP-forming) (Crls1, Q80ZM8); Glycerol-3-phosphate dehydrogenase [NAD(+)], cytoplasmic (Gpd1, P13707)

Metabolites:
CDP-DG(18:1(11Z)/18:0); CDP-DG(22:5(7Z,10Z,13Z,16Z,19Z)/18:1(11Z)); CL(18:1(11Z)/18:0/22:5(7Z,10Z,13Z,16Z,19Z)/18:1(11Z)); Coenzyme A; Cytidine monophosphate; Cytidine triphosphate; Dihydroxyacetone phosphate; Glycerol 3-phosphate; Hydrogen Ion; LPA(18:1(11Z)/0:0); NAD; NADH; PA(18:1(11Z)/18:0); PG(18:1(11Z)/18:0); PGP(18:1(11Z)/18:0); Phosphate; Pyrophosphate; Stearoyl-CoA; Water; cis-Vaccenoyl-CoA

References:
PMID 22409430